Thermotoga maritima MSB8 SEED model (ModelSEED/ProjectNotebooks): Branched-Chain Amino Acid Biosynthesis
Organism: Thermotoga maritima MSB8
14 reactions and 11 genes.

1. 3-Isopropylmalate:NAD+ oxidoreductase (rxn03062), EC 1.1.1.85
   NAD + 3-Isopropylmalate <=> NADH + H+ + 2-isopropyl-3-oxosuccinate  (cytosol)
   Genes: peg.550

2. (R)-2,3-Dihydroxy-3-methylpentanoate:NADP+ oxidoreductase (rxn03435), EC 1.1.1.86
   NADP + 2,3-Dihydroxy-3-methylvalerate <=> NADPH + H+ + (R)-3-Hydroxy-3-methyl-2-oxopentanoate  (cytosol)
   Genes: peg.544

3. (S)-2-Aceto-2-hydroxybutanoate:NADP+ oxidoreductase (isomerizing) (rxn03436), EC 1.1.1.86
   2-Aceto-2-hydroxybutanoate <=> (R)-3-Hydroxy-3-methyl-2-oxopentanoate  (cytosol)
   Genes: peg.544

4. 2-Acetolactate methylmutase (rxn02187), EC 5.4.99.3
   ALCTT <=> 2-Oxo-3-hydroxyisovalerate  (cytosol)
   Genes: peg.544

5. (R)-2,3-Dihydroxy-3-methylbutanoate:NADP+ oxidoreductase (rxn03068), EC 1.1.1.86
   NADP + 2,3-Dihydroxy-isovalerate <=> NADPH + H+ + 2-Oxo-3-hydroxyisovalerate  (cytosol)
   Genes: peg.544

6. L-threonine ammonia-lyase (rxn00737), EC 4.3.1.19
   L-Threonine => NH3 + 2-Oxobutyrate  (cytosol)
   Genes: peg.351

7. (S)-2-Aceto-2-hydroxybutanoate pyruvate-lyase (carboxylating) (rxn03194), EC 2.2.1.6
   2-Oxobutyrate + 2-Hydroxyethyl-ThPP <=> TPP + 2-Aceto-2-hydroxybutanoate  (cytosol)
   Genes: peg.542 and peg.543

8. pyruvate:thiamin diphosphate acetaldehydetransferase (rxn00011), EC 1.2.4.1
   Pyruvate + TPP + H+ => CO2 + 2-Hydroxyethyl-ThPP  (cytosol)
   Genes: peg.542 and peg.543

9. 2-Acetolactate pyruvate-lyase (carboxylating) (rxn02185), EC 2.2.1.6
   TPP + ALCTT <=> Pyruvate + 2-Hydroxyethyl-ThPP  (cytosol)
   Genes: peg.542 and peg.543

10. 3-Isopropylmalate hydro-lyase (rxn02811), EC 4.2.1.33
   3-Isopropylmalate <=> H2O + 2-Isopropylmaleate  (cytosol)
   Genes: (peg.287 and peg.288) or (peg.548 and peg.549)

11. 2-Isopropylmalate hydro-lyase (rxn02789), EC 4.2.1.33
   2-Isopropylmalate <=> H2O + 2-Isopropylmaleate  (cytosol)
   Genes: (peg.287 and peg.288) or (peg.548 and peg.549)

12. 2,3-Dihydroxy-3-methylbutanoate hydro-lyase (rxn00898), EC 4.2.1.9
   2,3-Dihydroxy-isovalerate => H2O + 3-Methyl-2-oxobutanoate  (cytosol)
   Genes: peg.545

13. 3-Carboxy-3-hydroxy-4-methylpentanoate 3-methyl-2-oxobutanoate-lyase (rxn00902), EC 2.3.3.13
   H2O + Acetyl-CoA + 3-Methyl-2-oxobutanoate => CoA + H+ + 2-Isopropylmalate  (cytosol)
   Genes: peg.547

14. (R)-2,3-Dihydroxy-3-methylpentanoate hydro-lyase (rxn03437), EC 4.2.1.9
   2,3-Dihydroxy-3-methylvalerate => H2O + 3MOP  (cytosol)
   Genes: peg.545

Genes: peg.542, peg.543, peg.287, peg.288, peg.548, peg.549, peg.550, peg.547, peg.544, peg.351, peg.545